AGORA2 Escherichia coli DEC10D: NAD metabolism
Organism: Escherichia coli DEC10D
18 reactions and 24 genes.

1. L-aspartate oxidase (ASPO1), EC 1.4.3.16
   L-aspartate + H2O + O2 → Hydrogen peroxide + Ammonium + Oxaloacetate  (cytosol)
   Genes: BE96_RS17130 or WP_001094499.1

2. L-aspartate oxidase (ASPO5), EC 1.4.3.16
   L-aspartate + Fumarate → H+ + Iminoaspartate + Succinate  (cytosol)

3. quinolinate synthase (QULNS), EC 4.1.99.-
   Dihydroxyacetone phosphate + Iminoaspartate → 2 H2O + phosphate + quinolinate(2-)  (cytosol)
   Genes: 868183.3.836.peg

4. Nicotinate-Nucleotide Diphosphorylase (Carboxylating) (NNDPR), EC 2.4.2.19
   2 H+ + 5-Phospho-alpha-D-ribose 1-diphosphate + quinolinate(2-) → CO2 + Nicotinate D-ribonucleotide + Diphosphate  (cytosol)
   Genes: 868183.3.8.peg

5. Nicotinate-Nucleotide Adenylyltransferase (NNATr), EC 2.7.7.1, 2.7.7.18
   ATP + H+ + Nicotinate D-ribonucleotide → Deamino-NAD+ + Diphosphate  (cytosol)
   Genes: 868183.3.734.peg

6. NAD synthase (nh3) (NADS1), EC 6.3.1.5, 6.3.5.1
   ATP + Deamino-NAD+ + Ammonium → AMP + H+ + NAD+ + Diphosphate  (cytosol)
   Genes: 868183.3.2298.peg

7. NAD Synthase (Glutamine-Hydrolysing) (NADS2), EC 6.3.5.1
   ATP + Deamino-NAD+ + L-glutamine + H2O → AMP + L-glutamate + H+ + NAD+ + Diphosphate  (cytosol)
   Genes: WP_000970107.1

8. Nicotinate-nucleotide dimethylbenzimidazole phosphoribosyltransferase (NNDMBRT), EC 2.4.2.21
   5,6-Dimethylbenzimidazole + Nicotinate D-ribonucleotide → N1-(5-Phospho-alpha-D-ribosyl)-5,6-dimethylbenzimidazole + H+ + Nicotinate  (cytosol)
   Genes: WP_001193786.1 or BE96_RS13300

9. NAPRTase (NAPRT), EC 2.4.2.11
   H+ + Nicotinate + 5-Phospho-alpha-D-ribose 1-diphosphate → Nicotinate D-ribonucleotide + Diphosphate  (cytosol)
   Genes: WP_001297200.1 or BE96_RS05700

10. nucleotide phosphatase (NP1_r), EC 2.4.2.1
   H+ + Nicotinate + alpha-D-Ribose 1-phosphate ⇌ Nicotinate D-ribonucleoside + phosphate  (cytosol)
   Genes: BE96_RS27365 or (WP_000084573.1 or WP_000224879.1)

11. L-aspartate oxidase (ASPO6), EC 1.4.3.16
   L-aspartate + O2 → Hydrogen peroxide + H+ + Iminoaspartate  (cytosol)
   Genes: 868183.3.3426.peg

12. NAD Kinase (NADK), EC 2.7.1.23
   ATP + NAD+ → ADP + H+ + NADP+  (cytosol)
   Genes: BE96_RS17340

13. NAD kinase (dTTP) (NADK2), EC 2.7.1.23
   dTTP + NAD+ → dTDP + H+ + NADP+  (cytosol)
   Genes: BE96_RS17340

14. nicotinamide-nucleotide adenylyltransferase (NMNAT), EC 2.7.7.1, 2.7.7.18
   ATP + H+ + NMN → NAD+ + Diphosphate  (cytosol)
   Genes: BE96_RS27395 or BE96_RS03670

15. NMN phosphatase (NMNPH), EC 3.1.3.2
   ADP + H+ + NMN → ATP + N-Ribosylnicotinamide  (cytosol)
   Genes: BE96_RS27395 or BE96_RS27585

16. Purine-Nucleoside Phosphorylase (PNP), EC 2.4.2.-, 2.4.2.1
   phosphate + N-Ribosylnicotinamide ⇌ H+ + Nicotinamide + alpha-D-Ribose 1-phosphate  (cytosol)
   Genes: BE96_RS27365 or (WP_000084573.1 or WP_000224879.1)

17. nicotinamidase (NNAM), EC 3.5.1.19
   H2O + Nicotinamide → Nicotinate + Ammonium  (cytosol)
   Genes: BE96_RS11635

18. NAD(P) transhydrogenase (B-specific) (THD1), EC 1.6.1.1
   NAD+ + NADPH ⇌ NADH + NADP+  (cytosol)
   Genes: (BE96_RS23815 or WP_001120810.1) or BE96_RS10760 or BE96_RS10755